Glyoxylate and dicarboxylate metabolism in Escherichia coli O104 H4 str 11 02030
Subsystem of AGORA2 Escherichia coli O104 H4 str 11 02030, a genome-scale metabolic model of Escherichia coli O104 H4 str 11 02030, version 2.01. It holds 20 reactions and 41 genes.

reaction | equation | compartment | EC | gene rule | PMID
2-Hydroxy-3-oxoadipate glyoxylate-lyase (carboxylating) | 2-Hydroxy-3-oxoadipate + Carbon dioxide ⇌ 2-Oxoglutarate + glyoxylate + proton | cytosol | - | BAE56_RS02805 | -
glyoxalate carboligase | 2 glyoxylate + proton → 2-Hydroxy-3-oxopropanoate + Carbon dioxide | cytosol | 4.1.1.47 | WP_001096878.1 or BAE56_RS18935 | -
hydroxypyruvate isomerase | 3-hydroxypyruvate ⇌ 2-Hydroxy-3-oxopropanoate | cytosol | 5.3.1.22 | BAE56_RS18940 or BAE56_RS05210 or WP_000943556.1 | -
tartronate semialdehyde reductase irreversible | 2-Hydroxy-3-oxopropanoate + proton + Nicotinamide adenine dinucleotide - reduced → D-glycerate + Nicotinamide adenine dinucleotide | cytosol | - | (WP_001303675.1 or BAE56_RS18945 or WP_000765839.1 or BAE56_RS07775) or (WP_001303675.1 or BAE56_RS07775 or WP_000765839.1 or BAE56_RS18945) | -
Glycerate Kinase | ATP + D-glycerate → D-Glycerate 2-phosphate + ADP + proton | cytosol | 2.7.1.165, 2.7.1.31 | WP_000789751.1 or BAE56_RS03680 or BAE56_RS25955 | -
tartronate semialdehyde reductase, NADP | 2-Hydroxy-3-oxopropanoate + proton + Nicotinamide adenine dinucleotide phosphate - reduced ⇌ D-glycerate + Nicotinamide adenine dinucleotide phosphate | cytosol | 1.1.1.60 | (WP_001303675.1 or BAE56_RS18945 or WP_000765839.1 or BAE56_RS07775) or (WP_001303675.1 or BAE56_RS07775 or BAE56_RS18945 or WP_000765839.1) | -
Glyoxylate Oxidase | glyoxylate + Water + Nicotinamide adenine dinucleotide → 2 proton + Nicotinamide adenine dinucleotide - reduced + oxalate(2-) | cytosol | - | WP_000115944.1 or WP_000183978.1 or WP_000153502.1 or WP_001075711.1 | -
Glyoxylate synthase, reversible | Coenzyme A + proton + L-malate ⇌ Acetyl-CoA + glyoxylate + Water | cytosol | 2.3.3.9 | 1240768.3.1408_45.peg or 1240768.3.2777_44.peg | -
Formate Dehydrogenase | Formate + Nicotinamide adenine dinucleotide → Carbon dioxide + Nicotinamide adenine dinucleotide - reduced | cytosol | 1.2.1.2 | BAE56_RS24885 or (BAE56_RS24870 or BAE56_RS24875) or BAE56_RS24880 or BAE56_RS25015 or (BAE56_RS13175 or BAE56_RS13180) or BAE56_RS13165 or BAE56_RS13170 or BAE56_RS13185 | -
Glycolaldehyde dehydrogenase | glycolaldehyde + Water + Nicotinamide adenine dinucleotide ⇌ glycolate + 2 proton + Nicotinamide adenine dinucleotide - reduced | cytosol | 1.2.1.21 | BAE56_RS24140 | -
Glycolate oxidase | glycolate + O2 → glyoxylate + Hydrogen peroxide | cytosol | 1.1.3.15 | WP_000026117.1 or (unknown gene and BAE56_RS07005) | -
Glycolate oxidase | glycolate + Ubiquinone-8 → glyoxylate + Ubiquinol-8 | cytosol | 1.1.3.15 | BAE56_RS07005 and BAE56_RS06995 and BAE56_RS07000 | -
Glycolate oxidase | glycolate + Menaquinone 8 → glyoxylate + Menaquinol 8 | cytosol | 1.1.3.15 | BAE56_RS06995 and BAE56_RS07005 and BAE56_RS07000 | -
Glycolate oxidase | 2-Demethylmenaquinone 8 + glycolate → 2-Demethylmenaquinol 8 + glyoxylate | cytosol | 1.1.3.15 | BAE56_RS07005 and BAE56_RS06995 and BAE56_RS07000 | -
lacaldehyde reductase (S-propane-1,2-diol forming) | proton + (S)-lactaldehyde + Nicotinamide adenine dinucleotide - reduced ⇌ (S)-propane-1,2-diol + Nicotinamide adenine dinucleotide | cytosol | 1.1.1.77 | (BAE56_RS05545 or WP_000013588.1) or (BAE56_RS05545 or WP_000013588.1) | -
Phosphoglycolate Phosphatase | 2-phosphonatoglycolate(3-) + Water → glycolate + hydrogenphosphate | cytosol | 3.1.3.18 | BAE56_RS09015 or WP_000032688.1 | -
(R,R)-tartrate carboxy-lyase (D-glycerate-forming), irreversible | proton + L-tartrate → Carbon dioxide + D-glycerate | cytosol | - | BAE56_RS27100 and BAE56_RS27100 | -
L(+)-tartrate dehydratase | L-tartrate → Water + Oxaloacetate | cytosol | 4.2.1.32 | BAE56_RS07450 or BAE56_RS07445 | -
tartrate dehydrogenase | Nicotinamide adenine dinucleotide + L-tartrate ⇌ proton + Nicotinamide adenine dinucleotide - reduced + Oxaloglycolate | cytosol | 1.1.1.93 | (BAE56_RS27100 and BAE56_RS27100) or BAE56_RS27100 | -
meso-Tartaric acid:NAD+ oxidoreductase | Nicotinamide adenine dinucleotide + meso-Tartrate ⇌ proton + Nicotinamide adenine dinucleotide - reduced + Oxaloglycolate | cytosol | 1.1.1.93 | (BAE56_RS27100 and BAE56_RS27100) or BAE56_RS27100 | -

Genes: BAE56_RS02805, BAE56_RS24885, BAE56_RS24870, BAE56_RS24875, BAE56_RS24880, BAE56_RS25015, BAE56_RS13175, BAE56_RS13180, BAE56_RS13165, BAE56_RS13170, BAE56_RS13185, BAE56_RS24140, WP_001096878.1, BAE56_RS18935, WP_000115944.1, WP_000183978.1, WP_000153502.1, WP_001075711.1, 1240768.3.1408_45.peg, 1240768.3.2777_44.peg, WP_000789751.1, BAE56_RS03680, BAE56_RS25955, WP_000026117.1, BAE56_RS07005, BAE56_RS06995, BAE56_RS07000, BAE56_RS18940, BAE56_RS05210, WP_000943556.1, BAE56_RS05545, WP_000013588.1, BAE56_RS09015, WP_000032688.1, BAE56_RS27100, BAE56_RS07450, BAE56_RS07445, WP_001303675.1, BAE56_RS18945, WP_000765839.1, BAE56_RS07775